Pentose phosphate pathway in Ligilactobacillus salivarius
Subsystem of Lactobacillus salivarius strain DSM 20492 (Tjmoutinho/Lactobacillus), a genome-scale metabolic model of Ligilactobacillus salivarius. It holds 14 reactions and 18 genes.
The model file names no subsystems; reactions are grouped by the subsystem or pathway that their identifiers have in BiGG, VMH, KEGG or MetaCyc, so a group may be only a fragment of its pathway.

reaction | equation | compartment | EC | gene rule | PMID
rxn00772_c: ATP:D-ribose 5-phosphotransferase | ATP + D-Ribose <=> ADP + H+ + ribose-5-phosphate | cytosol | 2.7.1.15 | 1624__SBML_DOT;SBML_DOT__peg_._991 | -
rxn00770_c: ATP:D-ribose-5-phosphate diphosphotransferase | ATP + ribose-5-phosphate <=> AMP + H+ + PRPP | cytosol | 2.7.6.1 | 1624__SBML_DOT;SBML_DOT__peg_._317 or 1624__SBML_DOT;SBML_DOT__peg_._880 | -
rxn01200_c: Sedoheptulose-7-phosphate:D-glyceraldehyde-3-phosphate glycolaldehyde transferase | Glyceraldehyde3-phosphate + Sedoheptulose7-phosphate <=> ribose-5-phosphate + D-Xylulose5-phosphate | cytosol | 2.2.1.1 | 1624__SBML_DOT;SBML_DOT__peg_._462 or 1624__SBML_DOT;SBML_DOT__peg_._463 | -
rxn00778_c: D-Ribose 1,5-phosphomutase | Ribose 1-phosphate <=> ribose-5-phosphate | cytosol | 5.4.2.2, 5.4.2.7 | 1624__SBML_DOT;SBML_DOT__peg_._1778 | -
rxn01116_c: D-Ribulose-5-phosphate 3-epimerase | D-Ribulose5-phosphate <=> D-Xylulose5-phosphate | cytosol | 5.1.3.1 | (1624__SBML_DOT;SBML_DOT__peg_._479 or 1624__SBML_DOT;SBML_DOT__peg_._555) or 1624__SBML_DOT;SBML_DOT__peg_._253 | -
rxn01187_c: D-Xylulose 5-phosphate D-glyceraldehyde-3-phosphate-lyase (adding phosphate; acetyl-phosphate-forming) | Phosphate + D-Xylulose5-phosphate => H2O + Glyceraldehyde3-phosphate + Acetylphosphate | cytosol | 4.1.2.22, 4.1.2.9 | 1624__SBML_DOT;SBML_DOT__peg_._212 | -
rxn03884_c: 2-dehydro-3-deoxy-D-gluconate-6-phosphate D-glyceraldehyde-3-phosphate-lyase | 2-Keto-3-deoxy-6-phosphogluconate <=> Pyruvate + Glyceraldehyde3-phosphate | cytosol | 4.1.2.-, 4.1.2.14 | 1624__SBML_DOT;SBML_DOT__peg_._468 and 1624__SBML_DOT;SBML_DOT__peg_._468 | -
rxn01333_c: sedoheptulose-7-phosphate:D-glyceraldehyde-3-phosphate glyceronetransferase | Glyceraldehyde3-phosphate + Sedoheptulose7-phosphate <=> D-fructose-6-phosphate + D-Erythrose4-phosphate | cytosol | 2.2.1.2 | 1624__SBML_DOT;SBML_DOT__peg_._461 or 1624__SBML_DOT;SBML_DOT__peg_._639 | -
rxn01123_c: ATP:2-dehydro-3-deoxy-D-gluconate 6-phosphotransferase | ATP + 2-keto-3-deoxygluconate <=> ADP + H+ + 2-Keto-3-deoxy-6-phosphogluconate | cytosol | 2.7.1.178, 2.7.1.45 | 1624__SBML_DOT;SBML_DOT__peg_._291 | -
rxn08647_c: ATP:(R)-glycerate 2-phosphotransferase | ATP + Glycerate <=> ADP + H+ + 2-Phospho-D-glycerate | cytosol | 2.7.1.-, 2.7.1.165, 2.7.1.31 | 1624__SBML_DOT;SBML_DOT__peg_._363 | -
rxn01987_c: Deoxyribokinase | ADP + H+ + deoxyribose-5-phosphate <=> ATP + Thyminose | cytosol | 2.7.1.15 | 1624__SBML_DOT;SBML_DOT__peg_._991 | -
rxn01975_c: beta-D-Glucose-6-phosphate:NADP+ 1-oxoreductase | NADP + beta-D-Glucose 6-phosphate <=> NADPH + H+ + 6-phospho-D-glucono-1-5-lactone | cytosol | 1.1.1.49 | 1624__SBML_DOT;SBML_DOT__peg_._1031 | -
rxn01476_c: 6-Phospho-D-glucono-1,5-lactone lactonohydrolase | H2O + 6-phospho-D-glucono-1-5-lactone => H+ + 6-Phospho-D-gluconate | cytosol | 3.1.1.31 | 1624__SBML_DOT;SBML_DOT__peg_._1658 | -
rxn01115_c: 6-Phospho-D-gluconate:NADP+ 2-oxidoreductase (decarboxylating) | NADP + 6-Phospho-D-gluconate => NADPH + CO2 + D-Ribulose5-phosphate | cytosol | 1.1.1.351, 1.1.1.44 | 1624__SBML_DOT;SBML_DOT__peg_._1230 | -